One subsystem of Streptococcus pneumoniae R6 SEED model (ModelSEED/ProjectNotebooks), a genome-scale metabolic model of Streptococcus pneumoniae R6: 21 reactions and 15 genes.

1. Cytidine:orthophosphate alpha-D-ribosyltransferase, EC 2.4.2.2
   Phosphate + H+ + Cytidine ⇌ Cytosine + Ribose 1-phosphate  (cytosol)
   Genes: peg.744

2. Uridine:orthophosphate ribosyltransferase, EC 2.4.2.3
   Phosphate + H+ + Uridine ⇌ Uracil + Ribose 1-phosphate  (cytosol)
   Genes: peg.2062 or peg.744

3. UMP:pyrophosphate phosphoribosyltransferase, EC 2.4.2.9
   Uracil + PRPP → PPi + UMP  (cytosol)
   Genes: peg.1155

4. deoxyuridine:orthophosphate 2-deoxy-D-ribosyltransferase, EC 2.4.2.1
   Phosphate + H+ + Deoxyuridine ⇌ Uracil + deoxyribose-1-phosphate  (cytosol)
   Genes: peg.734 or peg.738 or peg.744

5. ATP:CMP phosphotransferase, EC 2.7.4.14
   ATP + CMP ⇌ ADP + CDP  (cytosol)
   Genes: peg.1455

6. ATP:nucleoside-diphosphate phosphatransferase, EC 2.7.4.6
   ATP + CDP ⇌ ADP + CTP  (cytosol)
   Genes: peg.1773

7. UTP:ammonia ligase(ADP-forming), EC 6.3.4.2
   ATP + NH3 + UTP ⇌ ADP + Phosphate + CTP + 2 H+  (cytosol)
   Genes: peg.438

8. ATP:nucleoside-diphosphate phosphatransferase, EC 2.7.4.6
   ATP + IDP ⇌ ADP + ITP  (cytosol)
   Genes: peg.1773

9. ATP:thymidine 5'-phosphotransferase, EC 2.7.1.21
   ATP + Thymidine ⇌ ADP + dTMP  (cytosol)
   Genes: peg.922

10. ATP:dTMP phosphotransferase, EC 2.7.4.9
   ATP + dTMP ⇌ ADP + dTDP  (cytosol)
   Genes: peg.835

11. ATP:nucleoside-diphosphate phosphatransferase, EC 2.7.4.6
   ATP + dTDP ⇌ ADP + TTP  (cytosol)
   Genes: peg.1773

12. Deoxycytidine aminohydrolase, EC 3.5.4.5
   H2O + H+ + Deoxycytidine → NH3 + Deoxyuridine  (cytosol)
   Genes: peg.1187 or peg.746

13. ATP:deoxyuridine 5'-phosphotransferase, EC 2.7.1.21
   ATP + Deoxyuridine ⇌ ADP + dUMP  (cytosol)
   Genes: peg.922

14. 5,10-Methylenetetrahydrofolate:dUMP C-methyltransferase, EC 2.1.1.45
   5-10-Methylenetetrahydrofolate + dUMP → dTMP + Dihydrofolate  (cytosol)
   Genes: peg.585

15. TRDR, EC 1.8.1.9
   NADPH + H+ + trdox ⇌ NADP + trdrd  (cytosol)
   Genes: peg.1311 or peg.1420

16. Cytidine aminohydrolase, EC 3.5.4.5
   H2O + H+ + Cytidine → NH3 + Uridine  (cytosol)
   Genes: peg.1187 or peg.746

17. ATP:CMP phosphotransferase, EC 2.7.4.14
   ATP + dCMP ⇌ ADP + dCDP  (cytosol)
   Genes: peg.1455

18. ATP:nucleoside-diphosphate phosphatransferase, EC 2.7.4.6
   ATP + dCDP ⇌ ADP + dCTP  (cytosol)
   Genes: peg.1773

19. ATP:nucleoside-diphosphate phosphatransferase, EC 2.7.4.6
   ATP + dUDP ⇌ ADP + dUTP  (cytosol)
   Genes: peg.1773

20. ATP:nucleoside-diphosphate phosphatransferase, EC 2.7.4.6
   ATP + UDP ⇌ ADP + UTP  (cytosol)
   Genes: peg.1773

21. UTP:ammonia ligase(ADP-forming), EC 6.3.4.2
   H2O + ATP + L-Glutamine + UTP → ADP + Phosphate + L-Glutamate + CTP + 2 H+  (cytosol)
   Genes: peg.438

Genes: peg.744, peg.835, peg.1455, peg.1773, peg.2062, peg.585, peg.922, peg.1187, peg.746, peg.1311, peg.1420, peg.438, peg.1155, peg.734, peg.738

Subsystem: pyrimidine conversions